626369.3 (emmamglass/ProbioticsAndWomensHealth): Amino sugar and nucleotide sugar metabolism
Organism: Granulicatella elegans ATCC 700633
17 reactions and 17 genes.
The model file names no subsystems; reactions are grouped by the subsystem or pathway that their identifiers have in BiGG, VMH, KEGG or MetaCyc, so a group may be only a fragment of its pathway.
Identifiers like caw:Q783_07940 are KEGG genes, often of other species, which seem to stand in for this genome's matching genes.

1. Protein-N(pai)-phosphohistidine:sugar N(pai)-phosphotransferase, EC 2.7.1.69
   N-Acetylmuramate + Protein N-pros-phosphohistidine <-> 2-acetamido-3-O-[(1R)-1-carboxylatoethyl]-2-deoxy-6-O-phosphonato-beta-D-glucopyranose + Protein histidine  (cytosol)
   Genes: caw:Q783_07940

2. N-Acetylmuramate 6-Phosphate Hydro-Lyase (N-Acetyl-D-Glucosamine 6-Phosphate Forming), EC 4.2.1.126
   2-acetamido-3-O-[(1R)-1-carboxylatoethyl]-2-deoxy-6-O-phosphonato-beta-D-glucopyranose + H2O <-> D-Lactate + N-Acetyl-D-glucosamine 6-phosphate  (cytosol)
   Genes: pft:JBW_03415

3. N-Acetyl-D-glucosamine-6-phosphate amidohydrolase, EC 3.5.1.25
   H2O + N-Acetyl-D-glucosamine 6-phosphate <-> Acetate + D-Glucosamine phosphate  (cytosol)
   Genes: jar:G7057_07905

4. D-Glucosamine-6-Phosphate Aminohydrolase (Ketol Isomerizing), EC 3.5.99.6
   H2O + D-Glucosamine phosphate <-> NH3 + 6-O-phosphonato-beta-D-fructofuranose  (cytosol)
   Genes: cml:BN424_2744

5. Phosphoglucosamine Mutase, EC 5.4.2.10
   D-Glucosamine phosphate <-> D-Glucosamine1-phosphate  (cytosol)
   Genes: jeh:EJN90_06970

6. Glucosamine-1-Phosphate N-Acetyltransferase, EC 2.3.1.157
   D-Glucosamine1-phosphate + Acetyl-CoA -> CoA + H+ + N-Acetyl-D-glucosamine1-phosphate  (cytosol)
   Genes: cml:BN424_452

7. Udp-N-Acetylglucosamine Diphosphorylase, EC 2.7.7.23
   UTP + N-Acetyl-D-glucosamine1-phosphate <-> PPi + UDP-N-acetylglucosamine  (cytosol)
   Genes: cml:BN424_452

8. Udp-N-Acetylglucosamine Hydro-Lyase (Inverting; Udp-2-Acetamido-2,6-Dideoxy-Beta-L-Arabino-Hexos-4-Ulose-Forming), EC 4.2.1.115
   UDP-N-acetylglucosamine -> UDP-2-acetamido-2,6-dideoxy-beta-L-arabino-4-hexulose + H2O  (cytosol)
   Genes: gah:GAH_01467 or bthv:CQJ30_06735

9. Phosphoenolpyruvate:Udp-N-Acetyl-D-Glucosamine 1-Carboxyvinyl-Transferase, EC 2.5.1.7
   UDP-N-acetylglucosamine + Phosphoenolpyruvate -> UDP-N-acetylglucosamine enolpyruvate + Phosphate  (cytosol)
   Genes: crn:CAR_c02970 or sox:TM7x_02965 or crn:CAR_c16940

10. UDP-N-acetylmuramate:NADP+ oxidoreductase, EC 1.1.1.158, 1.3.1.98
   NADP + UDP-MurNAc <-> NADPH + H+ + UDP-N-acetylglucosamine enolpyruvate  (cytosol)
   Genes: jeh:EJN90_01255

11. UDP-N-acetylmuramate:NADP+ oxidoreductase, EC 1.1.1.158, 1.3.1.98
   UDP-MurNAc + NAD <-> NADH + H+ + UDP-N-acetylglucosamine enolpyruvate  (cytosol)
   Genes: jeh:EJN90_01255

12. N-Acetyl-D-glucosamine 6-phosphate 2-epimerase, EC 5.1.3.9
   N-Acetyl-D-glucosamine 6-phosphate <-> N-Acetylmannosamine 6-phosphate  (cytosol)
   Genes: euc:EC1_12230

13. CTP:N-acetylneuraminate cytidylyltransferase, EC 2.7.7.43
   5-acetamido-3,5-dideoxy-D-glycero-beta-D-galacto-non-2-ulopyranosonate + CTP -> CMP-N-acetylneuraminate + PPi + H+  (cytosol)
   Genes: apag:EIA51_04605

14. Ctp:N-Glycoloylneuraminate Cytidylyltransferase, EC 2.7.7.43
   NeuNGc + CTP -> CMP-NeuNGc + PPi + H+  (cytosol)
   Genes: apag:EIA51_04605

15. chitobiose N-acetylglucosaminohydrolase, EC 3.2.1.52
   Chitobiose + H2O <-> 2 N-Acetyl-beta-D-glucosamine  (cytosol)
   Genes: rmr:Rmar_0925

16. Udp-4-Deoxy-4-Formamido-L-Arabinose:Undecaprenyl-Phosphate 4-Deoxy-4-Formamido-L-Arabinosyltransferase, EC 2.4.2.-, 2.7.8.30
   UDP-L-Ara4FN + H+ + Undecaprenylphosphate <-> Undecaprenyl phosphate alpha-L-Ara4FN + UDP  (cytosol)
   Genes: rvi:RVIR1_03430

17. rxn07474, EC 2.6.1.87, 2.6.1.92
   UDP-L-Ara4O + L-Glutamate <-> UDP-L-Ara4N + 2-Oxoglutarate  (cytosol)
   Genes: ded:DHBDCA_p2675

Genes: cml:BN424_452, caw:Q783_07940, gah:GAH_01467, bthv:CQJ30_06735, pft:JBW_03415, apag:EIA51_04605, jar:G7057_07905, rmr:Rmar_0925, rvi:RVIR1_03430, ded:DHBDCA_p2675, crn:CAR_c02970, sox:TM7x_02965, crn:CAR_c16940, cml:BN424_2744, jeh:EJN90_01255, euc:EC1_12230, jeh:EJN90_06970